Model Exported from COBRA Toolbox (emilpaulitz/PCM): Arginine and proline metabolism
Organism: an organism or community that the file does not name
20 reactions and 22 genes.

reaction | equation | compartment | EC | gene rule | PMID
R01251: L-proline:NADP+ 5-oxidoreductase | NADP+ + L-Proline <-> NADPH + 2 H+, proton + (S)-1-pyrroline-5-carboxylate | chloroplast | 1.5.1.2 | - | -
R01086: 2-(Nomega-L-arginino)succinate arginine-lyase (fumarate-forming) | N-(L-Arginino)succinate <-> L-Arginine + 2 H+, proton + Fumarate | chloroplast | 4.3.2.1 | ATAre_2_5G19150 | -
R00551: L-arginine amidinohydrolase | H2O, water + L-Arginine <-> L-Ornithine + Urea | chloroplast | 3.5.3.1 | At4g08870 | -
R01398: Carbamoyl-phosphate:L-ornithine carbamoyltransferase | L-Ornithine + Carbamoyl phosphate <-> Orthophosphate + L-Citrulline | chloroplast | 2.1.3.3 | ATAre_2_1G67110 | -
R01954: L-Citrulline:L-aspartate ligase (AMP-forming) | Adenosine 5-triphosphate + Aspartate + L-Citrulline -> Diphosphate, Pyrophosphate + Adenosine 5-monophosphate + N-(L-Arginino)succinate | chloroplast | 6.3.4.5 | ATAre_2_4G31660 | -
R00667: L-ornithine:2-oxo-acid aminotransferase | alpha-Ketoglutarate, 2-Oxoglutarate + L-Ornithine + H+, proton <-> Glutamate + L-glutamic | chloroplast | 2.6.1.13 | - | -
R00355: L-Aspartate:2-oxoglutarate aminotransferase | alpha-Ketoglutarate, 2-Oxoglutarate + Aspartate <-> Glutamate + Oxaloacetate | chloroplast | 2.6.1.1 | ATAre_2_2G21970 or ATAre_2_4G38760 | -
R02283: N2-Acetyl-L-ornithine:2-oxoglutarate aminotransferase | alpha-Ketoglutarate, 2-Oxoglutarate + H+, proton + N-Acetylornithine <-> Glutamate + N-Acetyl-L-glutamate 5-semialdehyde | chloroplast | 2.6.1.11 | ATAre_2_1G72240 | -
R00248: L-glutamate:NADP+ oxidoreductase (deaminating) | H2O, water + NADP+ + Glutamate <-> NADPH + Ammonia + alpha-Ketoglutarate, 2-Oxoglutarate + H+, proton | chloroplast | 1.4.1.13, 1.4.1.3, 1.4.1.4 | - | -
R00243: L-glutamate:NAD+ oxidoreductase (deaminating) | H2O, water + NAD+ + Glutamate <-> NADH + Ammonia + alpha-Ketoglutarate, 2-Oxoglutarate + H+, proton | chloroplast | 1.4.1.14, 1.4.1.2, 1.4.1.3 | At5g53460 | -
R02649: ATP:N-acetyl-L-glutamate 5-phosphotransferase | Adenosine 5-triphosphate + H+, proton + N-Acetyl-L-glutamate <-> Adenosine 5-diphosphate + N-Acetyl-L-glutamate 5-phosphate | chloroplast | 2.7.2.8 | ATAre_2_3G52610 | -
R03443: N-acetyl-L-glutamate-5-semialdehyde:NADP+ 5-oxidoreductase (phosphrylating) | NADP+ + Orthophosphate + H+, proton + N-Acetyl-L-glutamate 5-semialdehyde <-> NADPH + N-Acetyl-L-glutamate 5-phosphate | chloroplast | 1.2.1.38 | ATAre_2_2G19810 | -
R03314: (spontaneous) | L-glutamic <-> H2O, water + H+, proton + (S)-1-pyrroline-5-carboxylate | chloroplast | - | - | -
R00256: L-glutamine amidohydrolase | H2O, water + Glutamine -> Ammonia + Glutamate | chloroplast | 1.4.7.1, 2.6.1.85, 6.3.4.2, 6.3.5.5 | ATAre_2_2G28020 or ATAre_2_2G40050 or ATAre_2_5G13040 or ATAre_2_5G51770 | -
R00259: acetyl-CoA:L-glutamate N-acetyltransferase | [FA0705] CoA 2:0 [Acetyl coenzyme A] + Glutamate + H+, proton <-> CoA + N-Acetyl-L-glutamate | chloroplast | 2.3.1.1 | At2g22910 or At2g37500 or At4g37670 | -
CBPS_h: CBP synthase | H2O, water + 2 Adenosine 5-triphosphate + Glutamine + Bicarbonate -> 2 Adenosine 5-diphosphate + Orthophosphate + Glutamate + 2 H+, proton + Carbamoyl phosphate | chloroplast | 6.3.5.5 | ATAre_2_1G36470 and ATAre_2_3G36640 | -
R00149: carbon-dioxide:ammonia ligase (ADP-forming,carbamate-phosphorylating) | H2O, water + 2 Adenosine 5-triphosphate + CO2, carbon dioxide + Ammonia -> 2 Adenosine 5-diphosphate + Orthophosphate + 3 H+, proton + Carbamoyl phosphate | chloroplast | 6.3.4.16 | At1g29900 | -
R01157: agmatine amidinohydrolase | H2O, water + Agmatine -> Urea + Putrescine | chloroplast | 3.5.3.11 | At4g08870 | -
R00669: N2-acetyl-L-ornithine amidohydrolase | H2O, water + N-Acetylornithine -> Acetate + L-Ornithine + H+, proton | chloroplast | 3.5.1.14, 3.5.1.16 | - | -
R00566: L-arginine carboxy-lyase (agmatine-forming) | L-Arginine -> CO2, carbon dioxide + Agmatine | chloroplast | 4.1.1.19 | At2g16500 or At4g34710 | -